Glycerolipid metabolism in Clostridium botulinum BKT015925
Subsystem of Path2Models BMID000000140584, a genome-scale metabolic model of Clostridium botulinum BKT015925. It holds 13 reactions and 24 genes.
The model assigns no subsystems; reactions are grouped by the KEGG pathway of their KEGG reaction, so a group may be only a fragment of its pathway. Arrows are two-way because the pipeline did not curate directions.

1. ATP:(R)-glycerate 3-phosphotransferase, EC 2.7.1.31
   H(+) + 3-phospho-D-glycerate + ADP <=> D-glycerate + ATP  (intracellular)
   Genes: CbC4_0111 or MetaCyc_GHKW_120_MONOMER

2. ATP:glycerone phosphotransferase, EC 2.7.1.29
   H(+) + ADP + glycerone phosphate <=> ATP + glycerone  (intracellular)
   Genes: CbC4_2420 or CbC4_2421 or MetaCyc_GHKW_2485_MONOMER or MetaCyc_GHKW_2486_MONOMER

3. glycerol:NAD+ 2-oxidoreductase, EC 1.1.1.1, 1.1.1.14, 1.1.1.287, 1.1.1.6, 1.1.99.22
   H(+) + NADH(2-) + glycerone <=> NAD(+) + alditol  (intracellular)

4. ATP:glycerol 3-phosphotransferase, EC 2.7.1.30
   H(+) + sn-glycerol 3-phosphate(2-) + ADP <=> ATP + alditol  (intracellular)
   Genes: CbC4_2341 or CbC4_2344 or MetaCyc_GHKW_2406_MONOMER or MetaCyc_GHKW_2409_MONOMER

5. sn-glycerol-3-phosphate phosphohydrolase, EC 3.1.3.21
   H2O + sn-glycerol 3-phosphate(2-) <=> alditol + phosphate  (intracellular)
   Genes: CbC4_2341 or CbC4_2344

6. 1-acylglycerol acylhydrolase, EC 3.1.1.23, 3.1.1.79
   H2O + a monoacylglycerol <=> H(+) + fatty acid anion + alditol  (intracellular)

7. triacylglycerol acylhydrolase, EC 3.1.1.3, 3.1.1.34, 3.1.1.79
   H2O + a triacylglycerol <=> H(+) + 1,2-diacyl-sn-glycerol + fatty acid anion  (intracellular)
   Genes: MetaCyc_GHKW_1401_MONOMER or MetaCyc_GHKW_2433_MONOMER

8. ATP:1,2-diacylglycerol 3-phosphotransferase, EC 2.7.1.107
   H(+) + a 1,2-diacylglycerol-3-phosphate + ADP <=> ATP + 1,2-diacyl-sn-glycerol  (intracellular)
   Genes: CbC4_1821 or MetaCyc_GHKW_572_MONOMER or MetaCyc_GHKW_1851_MONOMER

9. 1,2-diacyl-sn-glycerol 3-phosphate phosphohydrolase, EC 3.1.3.4, 3.1.3.81
   1,2-diacyl-sn-glycerol + phosphate <=> a 1,2-diacylglycerol-3-phosphate + H2O  (intracellular)
   Genes: CbC4_1821 or MetaCyc_GHKW_309_MONOMER

10. acyl-CoA:1-acyl-sn-glycerol-3-phosphate 2-O-acyltransferase, EC 2.3.1.51
   a 1,2-diacylglycerol-3-phosphate + CoA <=> 1-acyl-sn-glycerol 3-phosphate + acyl-CoA  (intracellular)
   Genes: CbC4_0555 or CbC4_1899 or MetaCyc_GHKW_579_MONOMER or MetaCyc_GHKW_1929_MONOMER

11. acyl-CoA:sn-glycerol-3-phosphate 1-O-acyltransferase, EC 2.3.1.15
   CoA + 1-acyl-sn-glycerol 3-phosphate <=> acyl-CoA + sn-glycerol 3-phosphate(2-)  (intracellular)
   Genes: CbC4_1479

12. propane-1,3-diol:NAD+ 1-oxidoreductase, EC 1.1.1.202
   H(+) + NADH(2-) + 3-hydroxypropanal <=> propane-1,3-diol + NAD(+)  (intracellular)
   Genes: CbC4_0336 or MetaCyc_GHKW_359_MONOMER

13. Digalactosyl-diacylglycerol galactohydrolase, EC 3.2.1.22
   3-[alpha-D-galactosyl-(1->6)-beta-D-galactosyl]-1,2-diacyl-sn-glycerol + H2O <=> D-galactopyranose + 1,2-diacyl-3-beta-D-galactosyl-sn-glycerol  (intracellular)
   Genes: CbC4_0354